# Propanoate metabolism - Levilactobacillus brevis KB290
KEGG pathway lbk00640
Organism: Levilactobacillus brevis KB290 (Prokaryotes > Bacteria > Bacilli > Levilactobacillus)
Genes are placed on KEGG's reference pathway by orthology. The organism may not use every step.
Only part of this genome's gene assignments is listed here.
Class: Metabolism > Carbohydrate metabolism

Reactions:
* Propanoyl phosphate <=> Propanoyl-CoA. Propanoyl-CoA + Orthophosphate <=> Propanoyl phosphate + CoA (R00921, EC 2.3.1.8). Catalysed by phosphate acetyltransferase: LVISKB_0685.
* Enzyme N6-(dihydrolipoyl)lysine => Enzyme N6-(lipoyl)lysine. Enzyme N6-(dihydrolipoyl)lysine + NAD+ <=> Enzyme N6-(lipoyl)lysine + NADH + H+ (R07618, EC 1.8.1.4). Catalysed by dihydrolipoyl dehydrogenase: LVISKB_1352.
* Acetyl-CoA => Malonyl-CoA. ATP + Acetyl-CoA + HCO3- <=> ADP + Orthophosphate + Malonyl-CoA (R00742, EC 6.4.1.2). Catalysed by acetyl-CoA carboxylase, biotin carboxylase subunit: LVISKB_1043; acetyl-CoA carboxylase carboxyl transferase subunit alpha: LVISKB_1045; acetyl-CoA carboxylase biotin carboxyl carrier protein: LVISKB_1041.
* 2-Hydroxybutanoic acid <=> 2-Oxobutanoate. 2-Hydroxybutanoic acid + NAD+ <=> 2-Oxobutanoate + NADH + H+ (R01000, EC 1.1.1.27). Catalysed by L-lactate dehydrogenase: LVISKB_0531, LVISKB_1351.
* (S)-Lactaldehyde <=> Methylglyoxal. (S)-Lactaldehyde + NADP+ <=> Methylglyoxal + NADPH + H+ (R02260, EC 1.1.1.283). Catalysed by methylglyoxal/glyoxal reductase: LVISKB_0195.
* Propanal => Propane-1-ol. Propane-1-ol + NAD+ <=> Propanal + NADH + H+ (R02377, EC 1.1.1.202). Catalysed by 1,3-propanediol dehydrogenase: LVISKB_2254.
